bin_51_operams (gzampieri/coco_paper): Glutamate metabolism
Organism: an organism or community that the file does not name
4 reactions and 9 genes.
The model file names no subsystems; reactions are grouped by the subsystem or pathway that their identifiers have in BiGG, VMH, KEGG or MetaCyc, so a group may be only a fragment of its pathway.

reaction | equation | compartment | EC | gene rule | PMID
Glutamine synthetase | ATP + L-Glutamate + Ammonium => ADP + L-Glutamine + H+ + Phosphate | cytosol | 6.3.1.2 | bin_51_operams__5_129 or bin_51_operams__5_136 | -
Glutamate synthase  NADH2 | 2-Oxoglutarate + L-Glutamine + H+ + NADH => 2 L-Glutamate + NAD+ | cytosol | 1.4.1.14 | bin_51_operams__5_131 and bin_51_operams__5_132 and bin_51_operams__5_133 and bin_51_operams__5_134 and bin_51_operams__5_135 | -
Glutamate dehydrogenase (NADP) | L-Glutamate + H2O + NADP+ <=> 2-Oxoglutarate + H+ + NADPH + Ammonium | cytosol | 1.4.1.4 | bin_51_operams__5_130 | -
Glutamate synthase (NADPH) | 2-Oxoglutarate + L-Glutamine + H+ + NADPH => 2 L-Glutamate + NADP+ | cytosol | 1.4.1.13 | bin_51_operams__5_132 or (bin_51_operams__2_150 and bin_51_operams__5_132) | -